One subsystem of AGORA2 Campylobacter jejuni subsp jejuni ICDCCJ07002, a genome-scale metabolic model of Campylobacter jejuni subsp jejuni ICDCCJ07002, version 2.01: 18 reactions and 3 genes.

reaction | equation | compartment | EC | gene rule | PMID
Hydrolysis of L-alanyl-L-aspartate | L-alanyl-L-aspartate + H2O <=> L-alanine + L-aspartate | cytosol | 3.4.11.23 | H840_RS03340 or H840_RS05940 or H840_RS05725 | -
Hydrolysis of L-alanyl-L-glutamine | L-alanyl-L-glutamine + H2O <=> L-alanine + L-glutamine | cytosol | 3.4.11.23 | H840_RS03340 or H840_RS05940 or H840_RS05725 | -
Hydrolysis of L-alanyl-L-glutamate | L-alanyl-L-glutamate + H2O <=> L-alanine + L-glutamate | cytosol | 3.4.11.23 | H840_RS03340 or H840_RS05940 or H840_RS05725 | -
Hydrolysis of L-alanylglycine | L-alanylglycine + H2O <=> L-alanine + Glycine | cytosol | 3.4.11.23 | H840_RS03340 or H840_RS05940 or H840_RS05725 | -
Hydrolysis of L-alanyl-L-histidine | L-alanyl-L-histidine + H2O <=> L-alanine + L-histidine | cytosol | 3.4.11.23 | H840_RS03340 or H840_RS05940 or H840_RS05725 | -
Hydrolysis of L-alanyl-L-leucine | L-alanyl-L-leucine + H2O <=> L-alanine + L-leucine | cytosol | 3.4.11.23 | H840_RS03340 or H840_RS05940 or H840_RS05725 | -
Hydrolysis of L-alanyl-L-threonine | L-alanyl-L-threonine + H2O <=> L-alanine + L-threonine | cytosol | 3.4.11.23 | H840_RS03340 or H840_RS05940 or H840_RS05725 | -
Hydrolysis of L-methionyl-L-alanine | H2O + L-methionyl-L-alanine <=> L-alanine + L-methionine | cytosol | 3.4.11.23 | H840_RS03340 or H840_RS05940 or H840_RS05725 | -
Hydrolysis of Glycyl-L-methionine | Glycyl-L-methionine + H2O <=> Glycine + L-methionine | cytosol | 3.4.11.23 | H840_RS03340 or H840_RS05940 or H840_RS05725 | -
Hydrolysis of Glycyl-L-asparagine | Glycyl-L-asparagine + H2O <=> L-asparagine + Glycine | cytosol | 3.4.11.23 | H840_RS03340 or H840_RS05940 or H840_RS05725 | -
Hydrolysis of Glycyl-L-aspartate | Glycyl-L-aspartate + H2O <=> L-aspartate + Glycine | cytosol | 3.4.11.23 | H840_RS03340 or H840_RS05940 or H840_RS05725 | -
Hydrolysis of Glycyl-L-glutamine | Glycyl-L-glutamine + H2O <=> L-glutamine + Glycine | cytosol | 3.4.11.23 | H840_RS03340 or H840_RS05940 or H840_RS05725 | -
Hydrolysis of Glycyl-L-glutamate | Glycyl-L-glutamate + H2O <=> L-glutamate + Glycine | cytosol | 3.4.11.23 | H840_RS03340 or H840_RS05940 or H840_RS05725 | -
Hydrolysis of Glycylleucine | Glycylleucine + H2O <=> Glycine + L-leucine | cytosol | 3.4.11.2 | H840_RS03340 or H840_RS05940 or H840_RS05725 | -
Hydrolysis of Glycylphenylalanine | Glycylphenylalanine + H2O <=> Glycine + L-phenylalanine | cytosol | 3.4.11.2 | H840_RS03340 or H840_RS05940 or H840_RS05725 | -
Hydrolysis of Prolylglycine | Glycylproline + H2O <=> Glycine + L-proline | cytosol | 3.4.13.18 | H840_RS03340 or H840_RS05940 or H840_RS05725 | -
Hydrolysis of Glycyl-L-tyrosine | Glycyl-L-tyrosine + H2O <=> Glycine + L-tyrosine | cytosol | 3.4.11.23 | H840_RS03340 or H840_RS05940 or H840_RS05725 | -
Gly-Cys aminopeptidase | Gly-Cys + H2O => L-cysteine + Glycine | cytosol | - | H840_RS03340 or H840_RS05940 or H840_RS05725 | -

Genes: H840_RS03340, H840_RS05940, H840_RS05725

Subsystem: Peptide metabolism